A KEGG organism pathway
Organism: Trypanosoma brucei brucei (Eukaryotes > Protists > Euglenozoa > Kinetoplasts)
Derived from the reference map by orthology, which does not show that the pathway is active here.

## Reaction sequence 1
Step 1: Glycerone phosphate <=> D-Glyceraldehyde 3-phosphate. D-Glyceraldehyde 3-phosphate <=> Glycerone phosphate (R01015, EC 5.3.1.1). Catalysed by triosephosphate isomerase (TIM): Tb11.02.3210.
Step 2: D-Glyceraldehyde 3-phosphate <=> 3-Phospho-D-glyceroyl phosphate. D-Glyceraldehyde 3-phosphate + Orthophosphate + NAD+ <=> 3-Phospho-D-glyceroyl phosphate + NADH + H+ (R01061, EC 1.2.1.12). Catalysed by glyceraldehyde 3-phosphate dehydrogenase (phosphorylating): Tb09.211.1370, Tb10.6k15.3850, Tb927.6.4280, Tb927.6.4300.
Step 3: 3-Phospho-D-glyceroyl phosphate <=> 3-Phospho-D-glycerate. ATP + 3-Phospho-D-glycerate <=> ADP + 3-Phospho-D-glyceroyl phosphate (R01512, EC 2.7.2.3). Catalysed by phosphoglycerate kinase: PGKC (TB927.1.700), PGKB (TB927.1.710), PGKA (TB927.1.720).
Step 4: 3-Phospho-D-glycerate <=> 2-Phospho-D-glycerate. 2-Phospho-D-glycerate <=> 3-Phospho-D-glycerate (R01518, EC 5.4.2.12). Catalysed by 2,3-bisphosphoglycerate-independent phosphoglycerate mutase: Tb10.6k15.2620.
Step 5: 2-Phospho-D-glycerate <=> Phosphoenolpyruvate. 2-Phospho-D-glycerate <=> Phosphoenolpyruvate + H2O (R00658, EC 4.2.1.11). Catalysed by enolase 1/2/3: Tb10.70.4740, Tb11.01.8100.
Step 6: Phosphoenolpyruvate => Pyruvate. ATP + Pyruvate <=> ADP + Phosphoenolpyruvate (R00200, EC 2.7.1.40). Catalysed by pyruvate kinase: Tb10.61.2680.

## Reaction sequence 2
Step 1: D-Fructose 6-phosphate + D-Glyceraldehyde 3-phosphate <=> D-Erythrose 4-phosphate + D-Xylulose 5-phosphate (R01067, EC 2.2.1.1). Catalysed by transketolase: Tb927.8.6170.
Step 2: D-Erythrose 4-phosphate + D-Fructose 6-phosphate <=> Sedoheptulose 7-phosphate + D-Glyceraldehyde 3-phosphate. Sedoheptulose 7-phosphate + D-Glyceraldehyde 3-phosphate <=> D-Erythrose 4-phosphate + D-Fructose 6-phosphate (R08575, EC 2.2.1.2). Catalysed by transaldolase: Tb927.8.5600.
Step 3: Sedoheptulose 7-phosphate + D-Glyceraldehyde 3-phosphate <=> D-Ribose 5-phosphate + D-Xylulose 5-phosphate (R01641, EC 2.2.1.1). Catalysed by transketolase: Tb927.8.6170.
Step 4: D-Xylulose 5-phosphate <=> D-Ribulose 5-phosphate. D-Ribulose 5-phosphate <=> D-Xylulose 5-phosphate (R01529, EC 5.1.3.1). Catalysed by ribulose-phosphate 3-epimerase: Tb10.389.1530.
Step 5: D-Ribulose 5-phosphate <=> D-Ribose 5-phosphate. D-Ribose 5-phosphate <=> D-Ribulose 5-phosphate (R01056, EC 5.3.1.6). Catalysed by ribose 5-phosphate isomerase B: Tb11.01.0700.

## Reaction sequence 3
Step 1: Oxaloacetate + Acetyl-CoA => Citrate. Citrate + CoA <=> Acetyl-CoA + H2O + Oxaloacetate (R00351, EC 2.3.3.1). Catalysed by citrate synthase: Tb10.05.0150.
Step 2: Citrate => Isocitrate. Citrate <=> cis-Aconitate + H2O (R01325, EC 4.2.1.3). Catalysed by aconitate hydratase: Tb10.61.2880. Then: Isocitrate <=> cis-Aconitate + H2O (R01900, EC 4.2.1.3). Catalysed by aconitate hydratase: Tb10.61.2880. Alternatively: Citrate <=> Isocitrate (R01324, EC 4.2.1.3). Catalysed by aconitate hydratase: Tb10.61.2880.
Step 3: Isocitrate => 2-Oxoglutarate. Isocitrate + NADP+ <=> Oxalosuccinate + NADPH + H+ (R01899, EC 1.1.1.42). Catalysed by isocitrate dehydrogenase: Tb11.03.0230, Tb927.8.3690. Then: Oxalosuccinate <=> 2-Oxoglutarate + CO2 (R00268, EC 1.1.1.42). Catalysed by isocitrate dehydrogenase: Tb11.03.0230, Tb927.8.3690. Alternatively: Isocitrate + NADP+ <=> 2-Oxoglutarate + CO2 + NADPH + H+ (R00267, EC 1.1.1.42). Catalysed by isocitrate dehydrogenase: Tb11.03.0230, Tb927.8.3690.

## Further reactions
3-Methyl-2-oxobutanoic acid <=> L-Valine. L-Valine + 2-Oxoglutarate <=> 3-Methyl-2-oxobutanoic acid + L-Glutamate (R01214, EC 2.6.1.42). Catalysed by branched-chain amino acid aminotransferase: Tb927.2.4590, Tb927.2.4610.
(S)-3-Methyl-2-oxopentanoic acid <=> L-Isoleucine. L-Isoleucine + 2-Oxoglutarate <=> (S)-3-Methyl-2-oxopentanoic acid + L-Glutamate (R02199, EC 2.6.1.42). Catalysed by branched-chain amino acid aminotransferase: Tb927.2.4590, Tb927.2.4610.
L-Homoserine => O-Phospho-L-homoserine. ATP + L-Homoserine <=> ADP + O-Phospho-L-homoserine (R01771, EC 2.7.1.39). Catalysed by homoserine kinase: Tb927.6.4430.
L-Homocysteine => L-Methionine. 5-Methyltetrahydropteroyltri-L-glutamate + L-Homocysteine <=> Tetrahydropteroyltri-L-glutamate + L-Methionine (R04405, EC 2.1.1.14). Catalysed by 5-methyltetrahydropteroyltriglutamate--homocysteine methyltransferase: Tb927.8.2610.
N-Acetyl-L-citrulline => L-Citrulline. N-Acetyl-L-citrulline + H2O <=> Acetate + L-Citrulline (R09107, EC 3.5.1.16). Catalysed by acetylornithine deacetylase: Tb927.8.1910.
L-Methionine => S-Adenosyl-L-methionine. Orthophosphate + Diphosphate + S-Adenosyl-L-methionine <=> ATP + L-Methionine + H2O (R00177, EC 2.5.1.6). Catalysed by S-adenosylmethionine synthetase: Tb927.6.4840, Tb927.6.4850, Tb927.6.4860, Tb927.6.4870, Tb927.6.4880, Tb927.6.4890, Tb927.6.4900, Tb927.6.4910, Tb927.6.4920.
N-Acetylornithine => L-Ornithine. N-Acetylornithine + H2O <=> Acetate + L-Ornithine (R00669, EC 3.5.1.16). Catalysed by acetylornithine deacetylase: Tb927.8.1910.
L-Arginine => L-Ornithine + Urea. L-Arginine + H2O <=> L-Ornithine + Urea (R00551, EC 3.5.3.1). Catalysed by arginase: Tb927.8.2020.
O-Phospho-L-homoserine => L-Threonine. O-Phospho-L-homoserine + H2O <=> L-Threonine + Orthophosphate (R01466, EC 4.2.3.1). Catalysed by threonine synthase: Tb927.7.4390.
D-Fructose 6-phosphate <=> D-Fructose 1,6-bisphosphate. ATP + D-Fructose 6-phosphate <=> ADP + D-Fructose 1,6-bisphosphate (R00756, EC 2.7.1.11). Catalysed by 6-phosphofructokinase 1: Tb927.3.3270.
D-Fructose 1,6-bisphosphate <=> D-Glyceraldehyde 3-phosphate. D-Fructose 1,6-bisphosphate <=> Glycerone phosphate + D-Glyceraldehyde 3-phosphate (R01068, EC 4.1.2.13). Catalysed by fructose-bisphosphate aldolase, class I: Tb10.70.1370.
(S)-1-Pyrroline-5-carboxylate => L-Proline. L-Proline + NADP+ <=> (S)-1-Pyrroline-5-carboxylate + NADPH + H+ (R01251, EC 1.5.1.2). Catalysed by pyrroline-5-carboxylate reductase: Tb927.7.2440.
Phenylpyruvate => L-Phenylalanine. L-Phenylalanine + 2-Oxoglutarate <=> Phenylpyruvate + L-Glutamate (R00694, EC 2.6.1.1). Catalysed by aspartate aminotransferase, cytoplasmic: Tb10.70.3710; aspartate aminotransferase, mitochondrial: Tb11.02.2740.
3-(4-Hydroxyphenyl)pyruvate => L-Tyrosine. L-Tyrosine + 2-Oxoglutarate <=> 3-(4-Hydroxyphenyl)pyruvate + L-Glutamate (R00734, EC 2.6.1.1). Catalysed by aspartate aminotransferase, cytoplasmic: Tb10.70.3710; aspartate aminotransferase, mitochondrial: Tb11.02.2740.
L-Serine + L-Homocysteine => L-Cystathionine. L-Serine + L-Homocysteine <=> L-Cystathionine + H2O (R01290, EC 4.2.1.22). Catalysed by cystathionine beta-synthase: Tb11.02.5400.
D-Ribose 5-phosphate => 5-Phospho-alpha-D-ribose 1-diphosphate. ATP + D-Ribose 5-phosphate <=> AMP + 5-Phospho-alpha-D-ribose 1-diphosphate (R01049, EC 2.7.6.1). Catalysed by ribose-phosphate pyrophosphokinase: Tb10.6k15.0970, Tb11.02.0530, Tb927.5.2960, Tb927.5.3170.
L-Aspartate <=> Oxaloacetate. L-Aspartate + 2-Oxoglutarate <=> Oxaloacetate + L-Glutamate (R00355, EC 2.6.1.1). Catalysed by aspartate aminotransferase, cytoplasmic: Tb10.70.3710; aspartate aminotransferase, mitochondrial: Tb11.02.2740.
L-Aspartate => L-Asparagine. ATP + L-Aspartate + Ammonia <=> AMP + Diphosphate + L-Asparagine (R00483, EC 6.3.1.1). Catalysed by aspartate--ammonia ligase: Tb927.7.1110.
L-Glutamate => L-Glutamine. ATP + L-Glutamate + Ammonia <=> ADP + Orthophosphate + L-Glutamine (R00253, EC 6.3.1.2). Catalysed by glutamine synthetase: Tb927.7.4970.
2-Oxoglutarate <=> L-Glutamate. L-Alanine + 2-Oxoglutarate <=> Pyruvate + L-Glutamate (R00258, EC 2.6.1.2). Catalysed by alanine transaminase: TB927.1.3950.
(S)-1-Pyrroline-5-carboxylate => L-Proline. L-Proline + NAD+ <=> (S)-1-Pyrroline-5-carboxylate + NADH + H+ (R01248, EC 1.5.1.2). Catalysed by pyrroline-5-carboxylate reductase: Tb927.7.2440.
L-Leucine <=> 4-Methyl-2-oxopentanoate. L-Leucine + 2-Oxoglutarate <=> 4-Methyl-2-oxopentanoate + L-Glutamate (R01090, EC 2.6.1.42). Catalysed by branched-chain amino acid aminotransferase: Tb927.2.4590, Tb927.2.4610.

This pathway is Biosynthesis of amino acids - Trypanosoma brucei brucei.
KEGG pathway tbr01230
Class: Pathway map

This map presents a modular architecture of the biosynthesis pathways of twenty amino acids, which may be viewed as consisting of the core part and its extensions. The core part is the KEGG module for conversion of three-carbon compounds from glyceraldehyde-3P to pyruvate, together with the pathways around serine and glycine. This KEGG module is the most conserved one in the KEGG MODULE database and is found in almost all the completely sequenced genomes. The extensions are the pathways containing the reaction modules RM001, RM033, RM032, and RM002 for biosynthesis of branched-chain amino acids (left) and basic amino acids (bottom), and the pathways for biosynthesis of histidine and aromatic amino acids (top right). It is interesting to note that the so-called essential amino acids that cannot be synthesized in human and other organisms generally appear in these extensions. Furthermore, the bottom extension of basic amino acids appears to be most divergent containing multiple pathways for lysine biosynthesis and multiple gene sets for arginine biosynthesis.

## Modules complete in this genome
Citrate cycle, first carbon oxidation, oxaloacetate => 2-oxoglutarate (M00010)
Glycolysis, core module involving three-carbon compounds (M00002)
PRPP biosynthesis, ribose-5P => PRPP (M00005)
Pentose phosphate pathway, non-oxidative phase, fructose-6P => ribose-5P (M00007)
